Path2Models BMID000000141185: Glycolysis / Gluconeogenesis
Organism: Mycoplasma hyopneumoniae (strain J / ATCC 25934 / NCTC 10110)
32 reactions and 33 genes.
The model assigns no subsystems; reactions are grouped by the KEGG pathway of their KEGG reaction, so a group may be only a fragment of its pathway. Arrows are two-way because the pipeline did not curate directions.

1. D-fructose-1,6-bisphosphate D-glyceraldehyde-3-phosphate-lyase (glycerone-phosphate-forming) (MNXR2184_i), EC 4.1.2.13
   D-fructofuranose 1,6-bisphosphate(4-) <-> D-glyceraldehyde 3-phosphate + glycerone phosphate  (intracellular)
   Genes: fba or MHJ_RS03035 or MetaCyc_GJ59_14_MONOMER or MetaCyc_GJ59_594_MONOMER
   KEGG R01068, R01070

2. D-glyceraldehyde-3-phosphate:NAD+ oxidoreductase (phosphorylating) (MNXR2549_i), EC 1.2.1.12, 1.2.1.13, 1.2.1.59
   H(+) + NADH(2-) + 3-phosphonato-D-glyceroyl phosphate(4-) <-> D-glyceraldehyde 3-phosphate + NAD(+) + phosphate  (intracellular)
   Genes: gap or MetaCyc_GJ59_31_MONOMER
   KEGG R01061

3. D-glyceraldehyde-3-phosphate aldose-ketose-isomerase (MNXR5115_i), EC 5.3.1.1
   glycerone phosphate <-> D-glyceraldehyde 3-phosphate  (intracellular)
   Genes: tpiA or MetaCyc_GJ59_109_MONOMER
   KEGG R01015

4. D-glyceraldehyde-3-phosphate:NADP+ oxidoreductase (phosphorylating) (MNXR2550_i), EC 1.2.1.13, 1.2.1.59
   H(+) + 3-phosphonato-D-glyceroyl phosphate(4-) + NADPH <-> NADP(+) + D-glyceraldehyde 3-phosphate + phosphate  (intracellular)
   Genes: gap
   KEGG R01063

5. (S)-Lactate:NAD+ oxidoreductase (MNXR3215_i), EC 1.1.1.27
   H(+) + NADH(2-) + pyruvate <-> (S)-lactate + NAD(+)  (intracellular)
   Genes: MHJ_RS00740 or MHJ_RS02505 or MetaCyc_GJ59_146_MONOMER
   KEGG R00703

6. enzyme N6-(dihydrolipoyl)lysine:NAD+ oxidoreductase (MNXR60456_i), EC 1.8.1.4
   H(+) + NADH(2-) + Enzyme N6-(lipoyl)lysine <-> dihydrolipoylprotein + NAD(+)  (intracellular)
   Genes: lpdA or MHJ_RS03025 or pdhA or MHJ_RS00640 or MHJ_RS02685
   KEGG R07618

7. acetyl-CoA:enzyme N6-(dihydrolipoyl)lysine S-acetyltransferase (MNXR15075_i), EC 2.3.1.12
   dihydrolipoylprotein + acetyl-CoA(4-) <-> CoA + [Dihydrolipoyllysine-residue acetyltransferase] S-acetyldihydrolipoyllysine  (intracellular)
   Genes: MHJ_RS02685 or pdhA or MHJ_RS00640 or lpdA or MHJ_RS03025
   KEGG R02569

8. R03270 (MNXR59470_i), EC 1.2.4.1
   H(+) + [Dihydrolipoyllysine-residue acetyltransferase] S-acetyldihydrolipoyllysine + Thiamine diphosphate <-> 2-Hydroxyethyl-ThPP + Enzyme N6-(lipoyl)lysine  (intracellular)
   Genes: pdhA or MHJ_RS00640 or MHJ_RS02685 or lpdA or MHJ_RS03025
   KEGG R03270

9. pyruvate:thiamin diphosphate acetaldehydetransferase (decarboxylating) (MNXR59103_i), EC 1.2.4.1, 2.2.1.6, 4.1.1.1
   H(+) + H(+) + pyruvate + Thiamine diphosphate <-> CO(2) + 2-Hydroxyethyl-ThPP  (intracellular)
   Genes: pdhA or MHJ_RS00640 or MHJ_RS02685 or lpdA or MHJ_RS03025 or MetaCyc_GJ59_123_MONOMER or MetaCyc_GJ59_124_MONOMER
   KEGG R00014

10. pyruvate:ferredoxin 2-oxidoreductase (CoA-acetylating) (MNXR56605_i), EC 1.2.7.-, 1.2.7.1
   H(+) + CO(2) + reduced ferredoxin + acetyl-CoA(4-) <-> CoA + oxidized ferredoxin + pyruvate  (intracellular)
   Genes: pdhA or MHJ_RS00640 or MHJ_RS02685 or lpdA or MHJ_RS03025
   KEGG R01196

11. ATP:pyruvate 2-O-phosphotransferase (MNXR4545_i), EC 2.7.1.40
   pyruvate + ATP <-> H(+) + ADP + phosphoenolpyruvate  (intracellular)
   Genes: pyk or MetaCyc_GJ59_135_MONOMER
   KEGG R00200

12. 2-phospho-D-glycerate hydro-lyase (phosphoenolpyruvate-forming) (MNXR1898_i), EC 4.2.1.11
   H2O + phosphoenolpyruvate <-> 2-phospho-D-glycerate  (intracellular)
   Genes: eno or MetaCyc_GJ59_256_MONOMER
   KEGG R00658

13. 2-Phospho-D-glycerate 2,3-phosphomutase (MNXR4195_i), EC 5.4.2.1, 5.4.2.4
   3-phospho-D-glycerate <-> 2-phospho-D-glycerate  (intracellular)
   Genes: gpmI or MetaCyc_GJ59_615_MONOMER
   KEGG R01518

14. ethanol:NAD+ oxidoreductase (MNXR648_i), EC 1.1.1.1, 1.1.1.6, 1.1.1.71, 1.1.1.78
   H(+) + NADH(2-) + acetaldehyde <-> ethanol + NAD(+)  (intracellular)
   KEGG R00754

15. ATP:D-fructose-6-phosphate 1-phosphotransferase (MNXR39694_i), EC 2.7.1.11
   H(+) + D-fructofuranose 1,6-bisphosphate(4-) + ADP <-> ATP + beta-D-fructofuranose 6-phosphate(2-)  (intracellular)
   Genes: pfkA or MetaCyc_GJ59_117_MONOMER
   KEGG R00756, R04779

16. alpha-D-Glucose 6-phosphate ketol-isomerase (MNXR35757_i), EC 5.3.1.9
   beta-D-fructofuranose 6-phosphate(2-) <-> alpha-D-glucose 6-phosphate(2-)  (intracellular)
   Genes: MHJ_RS02825 or MetaCyc_GJ59_553_MONOMER
   KEGG R02740

17. Protein-N(pai)-phosphohistidine:sugar N(pai)-phosphotransferase (MNXR15133_i), EC 2.7.1.69
   2 H(+) + alpha-D-glucose 6-phosphate(2-) + Protein histidine <-> D-glucopyranose + Protein N(pi)-phospho-L-histidine  (intracellular)
   Genes: MHJ_RS03250
   KEGG R02738

18. Protein-N(pai)-phosphohistidine:sugar N(pai)-phosphotransferase (MNXR15929_i), EC 2.7.1.69
   2 H(+) + arbutin 6-phosphate + Protein histidine <-> hydroquinone O-beta-D-glucopyranoside + Protein N(pi)-phospho-L-histidine  (intracellular)
   Genes: MHJ_RS03250
   KEGG R05132

19. Protein-N(pai)-phosphohistidine:sugar N(pai)-phosphotransferase (MNXR59641_i), EC 2.7.1.69
   2 H(+) + salicin-6-phosphate + Protein histidine <-> salicin + Protein N(pi)-phospho-L-histidine  (intracellular)
   Genes: MHJ_RS03250
   KEGG R04394

20. alpha-D-Glucose 6-phosphate ketol-isomerase (MNXR6501_i), EC 5.1.3.15, 5.3.1.9
   alpha-D-glucose 6-phosphate(2-) <-> beta-D-glucose 6-phosphate(2-)  (intracellular)
   Genes: MHJ_RS02825
   KEGG R02739

21. D-glucose-6-phosphate aldose-ketose-isomerase (MNXR31472_i), EC 5.3.1.9
   beta-D-fructofuranose 6-phosphate(2-) <-> beta-D-glucose 6-phosphate(2-)  (intracellular)
   Genes: MHJ_RS02825 or MetaCyc_GJ59_553_MONOMER
   KEGG R00771, R03321

22. ATP:beta-D-glucose 6-phosphotransferase (MNXR5673_i), EC 2.7.1.1, 2.7.1.2
   H(+) + beta-D-glucose 6-phosphate(2-) + ADP <-> beta-D-glucose + ATP  (intracellular)
   Genes: MHJ_RS02745 or MetaCyc_GJ59_536_MONOMER
   KEGG R01600

23. Polyphosphate:D-glucose 6-phosphotransferase (MNXR14975_i), EC 2.7.1.63
   beta-D-glucose + an oligophosphate <-> an oligophosphate + beta-D-glucose 6-phosphate(2-)  (intracellular)
   Genes: MHJ_RS02745
   KEGG R02187

24. Polyphosphate:D-glucose 6-phosphotransferase (MNXR14977_i), EC 2.7.1.63
   an oligophosphate + alpha-D-glucose <-> an oligophosphate + alpha-D-glucose 6-phosphate(2-)  (intracellular)
   Genes: MHJ_RS02745
   KEGG R02189

25. ATP:alpha-D-glucose 6-phosphotransferase (MNXR14890_i), EC 2.7.1.1, 2.7.1.2
   H(+) + alpha-D-glucose 6-phosphate(2-) + ADP <-> ATP + alpha-D-glucose  (intracellular)
   Genes: MHJ_RS02745
   KEGG R01786

26. alpha-D-Glucose 6-phosphate phosphohydrolase (MNXR14892_i), EC 3.1.3.9
   H2O + alpha-D-glucose 6-phosphate(2-) <-> phosphate + alpha-D-glucose  (intracellular)
   Genes: MHJ_RS02745
   KEGG R01788

27. ADP:D-glucose 6-phosphotransferase (MNXR18584_i), EC 2.7.1.147
   H(+) + AMP + alpha-D-glucose 6-phosphate(2-) <-> ADP + alpha-D-glucose  (intracellular)
   Genes: MHJ_RS02745
   KEGG R09085

28. D-glucose 1-epimerase (MNXR6549_i), EC 5.1.3.3
   beta-D-glucose <-> alpha-D-glucose  (intracellular)
   KEGG R01602

29. ADP:D-glucose 6-phosphotransferase (MNXR18585_i), EC 2.7.1.147
   H(+) + AMP + beta-D-glucose 6-phosphate(2-) <-> beta-D-glucose + ADP  (intracellular)
   Genes: MHJ_RS02745
   KEGG R09086

30. D-Fructose-1,6-bisphosphate 1-phosphohydrolase (MNXR39683_i), EC 3.1.3.11
   H2O + D-fructofuranose 1,6-bisphosphate(4-) <-> beta-D-fructofuranose 6-phosphate(2-) + phosphate  (intracellular)
   Genes: pfkA
   KEGG R00762, R04780

31. ADP:D-fructose-6-phosphate 1-phosphotransferase (MNXR39702_i), EC 2.7.1.146
   H(+) + AMP + D-fructofuranose 1,6-bisphosphate(4-) <-> ADP + beta-D-fructofuranose 6-phosphate(2-)  (intracellular)
   Genes: pfkA
   KEGG R05805, R09084

32. ATP:3-phospho-D-glycerate 1-phosphotransferase (MNXR4189_i), EC 2.7.2.3
   3-phosphonato-D-glyceroyl phosphate(4-) + ADP <-> 3-phospho-D-glycerate + ATP  (intracellular)
   Genes: MHJ_RS02605 or MetaCyc_GJ59_508_MONOMER
   KEGG R01512

Genes: fba, MHJ_RS03035, MetaCyc_GJ59_14_MONOMER, MetaCyc_GJ59_594_MONOMER, pdhA, MHJ_RS00640, MHJ_RS02685, lpdA, MHJ_RS03025, MetaCyc_GJ59_123_MONOMER, MetaCyc_GJ59_124_MONOMER, MHJ_RS00740, MHJ_RS02505, MetaCyc_GJ59_146_MONOMER, pyk, MetaCyc_GJ59_135_MONOMER, eno, MetaCyc_GJ59_256_MONOMER, gpmI, MetaCyc_GJ59_615_MONOMER, gap, MetaCyc_GJ59_31_MONOMER, tpiA, MetaCyc_GJ59_109_MONOMER, pfkA, MetaCyc_GJ59_117_MONOMER, MHJ_RS03250, MHJ_RS02825, MetaCyc_GJ59_553_MONOMER, MHJ_RS02745, MetaCyc_GJ59_536_MONOMER, MHJ_RS02605, MetaCyc_GJ59_508_MONOMER